Stickland Reaction in an organism or community that the file does not name
Subsystem of ML_bin_5_pep (JianfengLiu1/Biohydrogen_GEMs_iMeta), a genome-scale metabolic model of an organism or community that the file does not name. It holds 5 reactions and 1 gene.
The model file names no subsystems; reactions are grouped by the subsystem or pathway that their identifiers have in BiGG, VMH, KEGG or MetaCyc, so a group may be only a fragment of its pathway.

1. OIVD2E
   (S)-3-Methyl-2-oxopentanoate + CoA + 4 H+ + NAD+ → CO2 + 2-methylbutanoyl-CoA + NADH  (cytosol)

2. SR5
   Glycine betaine + Phosphate + Reduced thioredoxin + H+ → Acetyl phosphate + H2O + Trimethylamine + Oxidized thioredoxin  (cytosol)

3. VOR2bE
   3-Methyl-2-oxobutanoate + CoA + Oxidized ferredoxin → CO2 + Reduced ferredoxin + H+ + Isobutyryl-CoA  (cytosol)
   Genes: ML_bin_5_GM002007

4. PIBT
   Isobutyryl-CoA + Phosphate → CoA + Isobutanoylphosphate  (cytosol)

5. SR3
   ADP + H+ + Isobutanoylphosphate → ATP + Isobutyric acid  (cytosol)